A KEGG organism pathway
Organism: Bradyrhizobium pachyrhizi (Prokaryotes > Bacteria > Alphaproteobacteria > Bradyrhizobium) (part 2 of 2)
Derived from the reference map by orthology, which does not show that the pathway is active here.

Reaction sequence 14
Step 9: Protoporphyrinogen IX => Protoporphyrin. Protoporphyrinogen IX + 3 Acceptor <=> Protoporphyrin + 3 Reduced acceptor (R12605, EC 1.3.99.-). Catalysed by protoporphyrinogen IX oxidase: hemJ (QA639_01025).
Step 10: Protoporphyrin => Heme. Protoporphyrin + Fe2+ <=> Heme + 2 H+ (R00310, EC 4.98.1.1). Catalysed by protoporphyrin/coproporphyrin ferrochelatase: hemH (QA639_36535).

Reaction sequence 15 (genes listed for only part of it)
Step 1: GTP => 2,5-Diamino-6-(5-phospho-D-ribosylamino)pyrimidin-4(3H)-one. GTP + 4 H2O <=> Formate + 2,5-Diamino-6-(5-phospho-D-ribosylamino)pyrimidin-4(3H)-one + 2 Orthophosphate (R00425, EC 3.5.4.25). Catalysed by 3,4-dihydroxy 2-butanone 4-phosphate synthase / GTP cyclohydrolase II: ribB (QA639_12195).
Step 2: 2,5-Diamino-6-(5-phospho-D-ribosylamino)pyrimidin-4(3H)-one => 5-Amino-6-(5'-phosphoribosylamino)uracil. 2,5-Diamino-6-(5-phospho-D-ribosylamino)pyrimidin-4(3H)-one + H2O <=> 5-Amino-6-(5'-phosphoribosylamino)uracil + Ammonia (R03459, EC 3.5.4.26). Catalysed by diaminohydroxyphosphoribosylaminopyrimidine deaminase / 5-amino-6-(5-phosphoribosylamino)uracil reductase: ribD (QA639_24605).
Step 3: 5-Amino-6-(5'-phosphoribosylamino)uracil => 5-Amino-6-(5'-phospho-D-ribitylamino)uracil. 5-Amino-6-(5'-phospho-D-ribitylamino)uracil + NADP+ <=> 5-Amino-6-(5'-phosphoribosylamino)uracil + NADPH + H+ (R03458, EC 1.1.1.193). Catalysed by diaminohydroxyphosphoribosylaminopyrimidine deaminase / 5-amino-6-(5-phosphoribosylamino)uracil reductase: ribD.
Step 4: 5-Amino-6-(5'-phospho-D-ribitylamino)uracil => 5-Amino-6-(1-D-ribitylamino)uracil. Reaction R07280. No gene is listed for this step.
Step 5: New starting compound: D-Ribulose 5-phosphate => L-3,4-Dihydroxybutan-2-one 4-phosphate. D-Ribulose 5-phosphate <=> L-3,4-Dihydroxybutan-2-one 4-phosphate + Formate (R07281, EC 4.1.99.12). Catalysed by 3,4-dihydroxy 2-butanone 4-phosphate synthase / GTP cyclohydrolase II: ribB.
Step 6: 5-Amino-6-(1-D-ribitylamino)uracil + L-3,4-Dihydroxybutan-2-one 4-phosphate => 6,7-Dimethyl-8-(D-ribityl)lumazine. 5-Amino-6-(1-D-ribitylamino)uracil + L-3,4-Dihydroxybutan-2-one 4-phosphate <=> 6,7-Dimethyl-8-(D-ribityl)lumazine + 2 H2O + Orthophosphate (R04457, EC 2.5.1.78). Catalysed by 6,7-dimethyl-8-ribityllumazine synthase: QA639_07680, ribH (QA639_24595).
Step 7: 6,7-Dimethyl-8-(D-ribityl)lumazine => Riboflavin. 2 6,7-Dimethyl-8-(D-ribityl)lumazine <=> Riboflavin + 5-Amino-6-(1-D-ribitylamino)uracil (R00066, EC 2.5.1.9). Catalysed by riboflavin synthase: QA639_24600.
Step 8: Riboflavin => FMN. ATP + Riboflavin <=> ADP + FMN (R00549, EC 2.7.1.26). Catalysed by riboflavin kinase / FMN adenylyltransferase: QA639_07550, QA639_18060.
Step 9: FMN => FAD. ATP + FMN <=> Diphosphate + FAD (R00161, EC 2.7.7.2). Catalysed by riboflavin kinase / FMN adenylyltransferase: QA639_07550, QA639_18060.

Reaction sequence 16
Step 1: L-Glutamine => Carbamoyl phosphate. 2 ATP + L-Glutamine + HCO3- + H2O <=> 2 ADP + Orthophosphate + L-Glutamate + Carbamoyl phosphate (R00575, EC 6.3.5.5). Catalysed by carbamoyl-phosphate synthase large subunit: carB (QA639_07795), QA639_29510; carbamoyl-phosphate synthase small subunit: carA (QA639_07830).
Step 2: Carbamoyl phosphate => N-Carbamoyl-L-aspartate. Carbamoyl phosphate + L-Aspartate <=> Orthophosphate + N-Carbamoyl-L-aspartate (R01397, EC 2.1.3.2). Catalysed by aspartate carbamoyltransferase catalytic subunit: QA639_25015.
Step 3: N-Carbamoyl-L-aspartate => (S)-Dihydroorotate. (S)-Dihydroorotate + H2O <=> N-Carbamoyl-L-aspartate (R01993, EC 3.5.2.3). Catalysed by dihydroorotase: QA639_12175, QA639_25020, QA639_27085, QA639_31735.
Step 4: (S)-Dihydroorotate => Orotate. (S)-Dihydroorotate + Quinone <=> Orotate + Hydroquinone (R01868, EC 1.3.5.2). Catalysed by dihydroorotate dehydrogenase: QA639_39060.
Step 5: Orotate + 5-Phospho-alpha-D-ribose 1-diphosphate => Orotidine 5'-phosphate. Orotidine 5'-phosphate + Diphosphate <=> Orotate + 5-Phospho-alpha-D-ribose 1-diphosphate (R01870, EC 2.4.2.10). Catalysed by orotate phosphoribosyltransferase: pyrE (QA639_04040).
Step 6: Orotidine 5'-phosphate => UMP. Orotidine 5'-phosphate <=> UMP + CO2 (R00965, EC 4.1.1.23). Catalysed by orotidine-5'-phosphate decarboxylase: pyrF (QA639_00800).

Reaction sequence 17 (genes listed for only part of it)
Step 1: Malonyl-[acyl-carrier protein] => Malonyl-[acp] methyl ester. Reaction R09543. No gene is listed for this step.
Step 2: Malonyl-[acp] methyl ester => 3-Ketoglutaryl-[acp] methyl ester. Malonyl-[acp] methyl ester + Malonyl-[acyl-carrier protein] <=> 3-Ketoglutaryl-[acp] methyl ester + CO2 + Acyl-carrier protein (R10115, EC 2.3.1.179, 2.3.1.41). Catalysed by 3-oxoacyl-[acyl-carrier-protein] synthase I: fabB (QA639_00285); 3-oxoacyl-[acyl-carrier-protein] synthase II: fabF (QA639_08145), QA639_18440, QA639_18445, fabF (QA639_19635).
Step 3: 3-Ketoglutaryl-[acp] methyl ester => 3-Hydroxyglutaryl-[acp] methyl ester. 3-Ketoglutaryl-[acp] methyl ester + NADPH + H+ <=> 3-Hydroxyglutaryl-[acp] methyl ester + NADP+ (R10116, EC 1.1.1.100). Catalysed by 3-oxoacyl-[acyl-carrier protein] reductase: QA639_05720, QA639_13870, QA639_14005, QA639_17305, QA639_18350, fabG (QA639_19625), QA639_36955, QA639_37555, QA639_38195, QA639_38200.
Step 4: 3-Hydroxyglutaryl-[acp] methyl ester => Enoylglutaryl-[acp] methyl ester. 3-Hydroxyglutaryl-[acp] methyl ester <=> Enoylglutaryl-[acp] methyl ester + H2O (R10117, EC 4.2.1.59). Catalysed by 3-hydroxyacyl-[acyl-carrier-protein] dehydratase: QA639_18450, fabZ (QA639_23805).
Step 5: Enoylglutaryl-[acp] methyl ester => Glutaryl-[acp] methyl ester. Reaction R10118. No gene is listed for this step.
Step 6: Glutaryl-[acp] methyl ester => 3-Ketopimeloyl-[acp] methyl ester. Glutaryl-[acp] methyl ester + Malonyl-[acyl-carrier protein] <=> 3-Ketopimeloyl-[acp] methyl ester + CO2 + Acyl-carrier protein (R10119, EC 2.3.1.179, 2.3.1.41). Catalysed by 3-oxoacyl-[acyl-carrier-protein] synthase I: fabB; 3-oxoacyl-[acyl-carrier-protein] synthase II: fabF, QA639_18440, QA639_18445.
Step 7: 3-Ketopimeloyl-[acp] methyl ester => 3-Hydroxypimeloyl-[acp] methyl ester. 3-Ketopimeloyl-[acp] methyl ester + NADPH + H+ <=> 3-Hydroxypimeloyl-[acp] methyl ester + NADP+ (R10120, EC 1.1.1.100). Catalysed by 3-oxoacyl-[acyl-carrier protein] reductase: QA639_05720, QA639_13870, QA639_14005, QA639_17305, QA639_18350, fabG, QA639_36955, QA639_37555, QA639_38195, QA639_38200.
Step 8: 3-Hydroxypimeloyl-[acp] methyl ester => Enoylpimeloyl-[acp] methyl ester. 3-Hydroxypimeloyl-[acp] methyl ester <=> Enoylpimeloyl-[acp] methyl ester + H2O (R10121, EC 4.2.1.59). Catalysed by 3-hydroxyacyl-[acyl-carrier-protein] dehydratase: QA639_18450, fabZ.
Step 9: Enoylpimeloyl-[acp] methyl ester => Pimeloyl-[acyl-carrier protein] methyl ester. Reaction R10122. No gene is listed for this step.
Step 10: Pimeloyl-[acyl-carrier protein] methyl ester => Pimeloyl-[acyl-carrier protein]. Reaction R09725. No gene is listed for this step.

Reaction sequence 18 (genes listed for only part of it)
Step 1: Sulfur-carrier protein => Adenylyl-[sulfur-carrier protein]. Reaction R07459. No gene is listed for this step.
Step 2: Adenylyl-[sulfur-carrier protein] => Thiocarboxy-[sulfur-carrier protein]. Reaction R07461. No gene is listed for this step.
Step 3: New starting compound: Glycine => Iminoglycine. Glycine + Oxygen <=> Iminoglycine + Hydrogen peroxide (R07463, EC 1.4.3.19). Catalysed by glycine oxidase: QA639_31635.
Step 4: 1-Deoxy-D-xylulose 5-phosphate + Iminoglycine + Thiocarboxy-[sulfur-carrier protein] => 2-[(2R,5Z)-2-Carboxy-4-methylthiazol-5(2H)-ylidene]ethyl phosphate. 1-Deoxy-D-xylulose 5-phosphate + Iminoglycine + Thiocarboxy-[sulfur-carrier protein] <=> 2-[(2R,5Z)-2-Carboxy-4-methylthiazol-5(2H)-ylidene]ethyl phosphate + Sulfur-carrier protein + 2 H2O (R10247, EC 2.8.1.10). Catalysed by thiazole synthase: QA639_31645.
Step 5: 2-[(2R,5Z)-2-Carboxy-4-methylthiazol-5(2H)-ylidene]ethyl phosphate => 2-(2-Carboxy-4-methylthiazol-5-yl)ethyl phosphate. Reaction R09977. No gene is listed for this step.
Step 6: New starting compound: Aminoimidazole ribotide => 4-Amino-2-methyl-5-(phosphooxymethyl)pyrimidine. Aminoimidazole ribotide + S-Adenosyl-L-methionine <=> 4-Amino-2-methyl-5-(phosphooxymethyl)pyrimidine + 5'-Deoxyadenosine + L-Methionine + Formate + CO (R03472, EC 4.1.99.17). Catalysed by phosphomethylpyrimidine synthase: thiC (QA639_31655).
Step 7: 4-Amino-2-methyl-5-(phosphooxymethyl)pyrimidine => 4-Amino-5-hydroxymethyl-2-methylpyrimidine diphosphate. ATP + 4-Amino-2-methyl-5-(phosphooxymethyl)pyrimidine <=> ADP + 4-Amino-5-hydroxymethyl-2-methylpyrimidine diphosphate (R04509, EC 2.7.4.7). Catalysed by hydroxymethylpyrimidine/phosphomethylpyrimidine kinase: thiD (QA639_29115).
Step 8: 4-Amino-5-hydroxymethyl-2-methylpyrimidine diphosphate + 2-(2-Carboxy-4-methylthiazol-5-yl)ethyl phosphate => Thiamin monophosphate. 4-Amino-5-hydroxymethyl-2-methylpyrimidine diphosphate + 2-(2-Carboxy-4-methylthiazol-5-yl)ethyl phosphate <=> Thiamin monophosphate + Diphosphate + CO2 (R10712, EC 2.5.1.3). Catalysed by thiamine-phosphate pyrophosphorylase: QA639_31650, QA639_36875.
Step 9: Thiamin monophosphate => Thiamin diphosphate. ATP + Thiamin monophosphate <=> ADP + Thiamin diphosphate (R00617, EC 2.7.4.16). Catalysed by thiamine-monophosphate kinase: thiL (QA639_24585).

Reaction sequence 19 (genes listed for only part of it)
Step 1: Chorismate <=> 4-Hydroxybenzoate. Reaction R01302. No gene is listed for this step.
Step 2: 4-Hydroxybenzoate + all-trans-Polyprenyl diphosphate => 4-Hydroxy-3-polyprenylbenzoate. all-trans-Polyprenyl diphosphate + 4-Hydroxybenzoate <=> 4-Hydroxy-3-polyprenylbenzoate + Diphosphate (R05000, EC 2.5.1.39). Catalysed by 4-hydroxybenzoate polyprenyltransferase: ubiA (QA639_07390).
Step 3: 4-Hydroxy-3-polyprenylbenzoate => 2-Polyprenylphenol. Reaction R04985. No gene is listed for this step.
Step 4: 2-Polyprenylphenol => 2-Polyprenyl-6-hydroxyphenol. Reaction R08768. No gene is listed for this step.
Step 5: 2-Polyprenyl-6-hydroxyphenol => 2-Polyprenyl-6-methoxyphenol. 2-Polyprenyl-6-hydroxyphenol + S-Adenosyl-L-methionine <=> 2-Polyprenyl-6-methoxyphenol + S-Adenosyl-L-homocysteine (R08769, EC 2.1.1.222). Catalysed by 2-polyprenyl-6-hydroxyphenyl methylase / 3-demethylubiquinone-9 3-methyltransferase: ubiG (QA639_40935).
Step 6: 2-Polyprenyl-6-methoxyphenol => 2-Methoxy-6-all-trans-polyprenyl-1,4-benzoquinol. 2-Polyprenyl-6-methoxyphenol + Oxygen <=> 2-Methoxy-6-all-trans-polyprenyl-1,4-benzoquinol + H2O (R12658, EC 1.14.13.-). Catalysed by 2-octaprenyl-6-methoxyphenol hydroxylase: QA639_01215, QA639_22595.
Step 7: 2-Methoxy-6-all-trans-polyprenyl-1,4-benzoquinol => 5-Methoxy-2-methyl-3-(all-trans-polyprenyl)benzene-1,4-diol. S-Adenosyl-L-methionine + 2-Methoxy-6-all-trans-polyprenyl-1,4-benzoquinol <=> S-Adenosyl-L-homocysteine + 5-Methoxy-2-methyl-3-(all-trans-polyprenyl)benzene-1,4-diol (R09737, EC 2.1.1.201). Catalysed by demethylmenaquinone methyltransferase / 2-methoxy-6-polyprenyl-1,4-benzoquinol methylase: ubiE (QA639_00350).
Step 8: 5-Methoxy-2-methyl-3-(all-trans-polyprenyl)benzene-1,4-diol => 3-Demethylubiquinol. Reaction R12067. No gene is listed for this step.
Step 9: 3-Demethylubiquinol => Ubiquinol. S-Adenosyl-L-methionine + 3-Demethylubiquinol <=> S-Adenosyl-L-homocysteine + Ubiquinol (R12657, EC 2.1.1.64). Catalysed by 2-polyprenyl-6-hydroxyphenyl methylase / 3-demethylubiquinone-9 3-methyltransferase: ubiG.

Reaction sequence 20 (genes listed for only part of it)
Step 1: D-Erythrose 4-phosphate <=> 4-Phospho-D-erythronate. Reaction R01825. No gene is listed for this step.
Step 2: 4-Phospho-D-erythronate <=> 2-Oxo-3-hydroxy-4-phosphobutanoate. Reaction R04210. No gene is listed for this step.
Step 3: 2-Oxo-3-hydroxy-4-phosphobutanoate <=> O-Phospho-4-hydroxy-L-threonine. O-Phospho-4-hydroxy-L-threonine + 2-Oxoglutarate <=> 2-Oxo-3-hydroxy-4-phosphobutanoate + L-Glutamate (R05085, EC 2.6.1.52). Catalysed by phosphoserine aminotransferase: QA639_36290.
Step 4: O-Phospho-4-hydroxy-L-threonine => 2-Amino-3-oxo-4-phosphonooxybutyrate. O-Phospho-4-hydroxy-L-threonine + NAD+ <=> 2-Amino-3-oxo-4-phosphonooxybutyrate + NADH + H+ (R05681, EC 1.1.1.262). Catalysed by 4-hydroxythreonine-4-phosphate dehydrogenase: pdxA (QA639_19670).
Step 5: 2-Amino-3-oxo-4-phosphonooxybutyrate => 3-Amino-2-oxopropyl phosphate. 2-Amino-3-oxo-4-phosphonooxybutyrate <=> 3-Amino-2-oxopropyl phosphate + CO2 (R07406, EC 1.1.1.262). Catalysed by 4-hydroxythreonine-4-phosphate dehydrogenase: pdxA.
Step 6: 3-Amino-2-oxopropyl phosphate => Pyridoxine phosphate. 3-Amino-2-oxopropyl phosphate + 1-Deoxy-D-xylulose 5-phosphate <=> Pyridoxine phosphate + Orthophosphate + 2 H2O (R05838, EC 2.6.99.2). Catalysed by pyridoxine 5-phosphate synthase: QA639_24795.
Step 7: Pyridoxine phosphate => Pyridoxal phosphate. Pyridoxine phosphate + Oxygen <=> Hydrogen peroxide + Pyridoxal phosphate (R00278, EC 1.4.3.5). Catalysed by pyridoxamine 5'-phosphate oxidase: pdxH (QA639_12245).

Reaction sequence 21 (genes listed for only part of it)
Step 1: Tetrahydrofolate => 5,10-Methylenetetrahydrofolate. 5,10-Methylenetetrahydrofolate + Glycine + H2O <=> Tetrahydrofolate + L-Serine (R00945, EC 2.1.2.1). Catalysed by glycine hydroxymethyltransferase: glyA (QA639_23705), glyA (QA639_24615).
Step 2: 5,10-Methylenetetrahydrofolate <=> 5,10-Methenyltetrahydrofolate. 5,10-Methylenetetrahydrofolate + NADP+ <=> 5,10-Methenyltetrahydrofolate + NADPH (R01220, EC 1.5.1.5). Catalysed by methylenetetrahydrofolate dehydrogenase (NADP+) / methenyltetrahydrofolate cyclohydrolase: folD (QA639_01530), QA639_25765.
Step 3: 5,10-Methenyltetrahydrofolate <=> 10-Formyltetrahydrofolate. 5,10-Methenyltetrahydrofolate + H2O <=> 10-Formyltetrahydrofolate + H+ (R01655, EC 3.5.4.9). Catalysed by methylenetetrahydrofolate dehydrogenase (NADP+) / methenyltetrahydrofolate cyclohydrolase: folD, QA639_25765.
Step 4: 10-Formyltetrahydrofolate => Tetrahydrofolate. Reaction R00943. No gene is listed for this step.

Further reactions
- Demethylmenaquinol => Menaquinol. Demethylmenaquinol + S-Adenosyl-L-methionine <=> Menaquinol + S-Adenosyl-L-homocysteine (R09736, EC 2.1.1.163). Catalysed by demethylmenaquinone methyltransferase / 2-methoxy-6-polyprenyl-1,4-benzoquinol methylase: ubiE.
- Coproporphyrin III => Fe-coproporphyrin III. Fe-coproporphyrin III + 2 H+ <=> Coproporphyrin III + Fe2+ (R11329, EC 4.99.1.9). Catalysed by protoporphyrin/coproporphyrin ferrochelatase: hemH.
- L-Formylkynurenine => L-Kynurenine. L-Formylkynurenine + H2O <=> Formate + L-Kynurenine (R01959, EC 3.5.1.9). Catalysed by arylformamidase: QA639_15045, QA639_16745.
- Glycine => 5-Aminolevulinate. Succinyl-CoA + Glycine <=> 5-Aminolevulinate + CoA + CO2 (R00830, EC 2.3.1.37). Catalysed by 5-aminolevulinate synthase: hemA (QA639_04505).
- Sirohydrochlorin => Siroheme. Siroheme + 2 H+ <=> Fe2+ + Sirohydrochlorin (R02864, EC 4.99.1.4). Catalysed by uroporphyrin-III C-methyltransferase / precorrin-2 dehydrogenase / sirohydrochlorin ferrochelatase: cysG.
- D-Glucose 1-phosphate => UDP-glucose. UTP + D-Glucose 1-phosphate <=> Diphosphate + UDP-glucose (R00289, EC 2.7.7.9). Catalysed by UTP--glucose-1-phosphate uridylyltransferase: galU (QA639_38175).
- UDP-glucose => UDP-glucuronate. UDP-glucose + H2O + 2 NAD+ <=> UDP-glucuronate + 2 NADH + 2 H+ (R00286, EC 1.1.1.22). Catalysed by UDPglucose 6-dehydrogenase: QA639_16265.
- L-Gulonate => L-Gulono-1,4-lactone. L-Gulono-1,4-lactone + H2O <=> L-Gulonate (R02933, EC 3.1.1.17). Catalysed by gluconolactonase: QA639_10430, QA639_10980, QA639_11415, QA639_14550, QA639_14635, QA639_15245, QA639_17830.
- Thiamin monophosphate => Thiamine. Thiamin monophosphate + H2O <=> Thiamine + Orthophosphate (R02135, EC 3.1.3.1). Catalysed by alkaline phosphatase: QA639_01715.
- 3-Aminopropanal => beta-Alanine. 3-Aminopropanal + NAD+ + H2O <=> beta-Alanine + NADH + H+ (R00904, EC 1.2.1.3). Catalysed by aldehyde dehydrogenase (NAD+): QA639_06895, QA639_11660, QA639_12970, QA639_14560, QA639_14630.
- 8-Amino-7-(carboxyamino)nonanoate => Dethiobiotin. 8-Amino-7-(carboxyamino)nonanoate + ATP <=> Dethiobiotin + ADP + Orthophosphate (R12934, EC 6.3.3.3). Catalysed by dethiobiotin synthetase: bioD.
- Chorismate => 4-Amino-4-deoxychorismate. Chorismate + L-Glutamine <=> 4-Amino-4-deoxychorismate + L-Glutamate (R01716, EC 2.6.1.85). Catalysed by para-aminobenzoate synthetase component II: QA639_35475; para-aminobenzoate synthetase component I: pabB (QA639_35470).
- Phylloquinone => Phylloquinol. Phylloquinone + NADH + H+ <=> Phylloquinol + NAD+ (R03816, EC 1.6.5.2). Catalysed by NAD(P)H dehydrogenase (quinone): QA639_11780; NAD(P)H dehydrogenase (quinone): wrbA (QA639_07110).
- Heme => Heme O. Heme + H2O + trans,trans-Farnesyl diphosphate <=> Heme O + Diphosphate (R07411, EC 2.5.1.141). Catalysed by heme o synthase: QA639_26760, QA639_38845.
- Heme O => Heme A. Heme O + H2O + 2 Acceptor <=> Heme A + 2 Reduced acceptor (R07412, EC 1.17.99.9). Catalysed by heme a synthase: QA639_24395.
- GTP => 7,8-Dihydroneopterin 3'-triphosphate. GTP + H2O <=> 7,8-Dihydroneopterin 3'-triphosphate + Formate (R00424, EC 3.5.4.16). Catalysed by GTP cyclohydrolase IA: folE.
- 7,8-Dihydroneopterin 3'-triphosphate => 6-Pyruvoyltetrahydropterin. 7,8-Dihydroneopterin 3'-triphosphate <=> 6-Pyruvoyltetrahydropterin + Triphosphate (R04286, EC 4.2.3.12). Catalysed by 6-pyruvoyltetrahydropterin/6-carboxytetrahydropterin synthase: QA639_11210.
- 4-Methyl-5-(2-phosphooxyethyl)thiazole + 4-Amino-5-hydroxymethyl-2-methylpyrimidine diphosphate => Thiamin monophosphate. 4-Amino-5-hydroxymethyl-2-methylpyrimidine diphosphate + 4-Methyl-5-(2-phosphooxyethyl)thiazole <=> Diphosphate + Thiamin monophosphate (R03223, EC 2.5.1.3). Catalysed by thiamine-phosphate pyrophosphorylase: QA639_31650, QA639_36875.
- Menaquinone => Menaquinol. Menaquinone + H+ + NADH <=> Menaquinol + NAD+ (R02964, EC 1.6.5.2). Catalysed by NAD(P)H dehydrogenase (quinone): QA639_11780; NAD(P)H dehydrogenase (quinone): wrbA.
- NAD+ => NADP+. ATP + NAD+ <=> ADP + NADP+ (R00104, EC 2.7.1.23). Catalysed by NAD+ kinase: QA639_26800.
- 6-Hydroxymethyl-7,8-dihydropterin diphosphate => N-[(7,8-Dihydropterin-6-yl)methyl]-4-(beta-D-ribofuranosyl)aniline 5'-phosphate. 6-Hydroxymethyl-7,8-dihydropterin diphosphate + 4-(beta-D-Ribofuranosyl)aniline 5'-phosphate <=> N-[(7,8-Dihydropterin-6-yl)methyl]-4-(beta-D-ribofuranosyl)aniline 5'-phosphate + Diphosphate (R10339, EC 2.5.1.105). Catalysed by 7,8-dihydropterin-6-yl-methyl-4-(beta-D-ribofuranosyl)aminobenzene 5'-phosphate synthase: QA639_06530, QA639_37320.
- Dihydrofolate <=> Folate. Dihydrofolate + NAD+ <=> Folate + NADH + H+ (R02235, EC 1.5.1.3). Catalysed by dihydrofolate reductase: QA639_30980.
- Folate => Tetrahydrofolate. Tetrahydrofolate + 2 NAD+ <=> Folate + 2 NADH + 2 H+ (R00937, EC 1.5.1.3). Catalysed by dihydrofolate reductase: QA639_30980.
- Tetrahydrofolate <=> THF-L-glutamate. ATP + Tetrahydrofolate + L-Glutamate <=> ADP + Orthophosphate + THF-L-glutamate (R00942, EC 6.3.2.17). Catalysed by dihydrofolate synthase / folylpolyglutamate synthase: QA639_00435.
- Folate => Tetrahydrofolate. Tetrahydrofolate + 2 NADP+ <=> Folate + 2 NADPH + 2 H+ (R00940, EC 1.5.1.3). Catalysed by dihydrofolate reductase: QA639_30980.
- Dihydrofolate <=> Folate. Dihydrofolate + NADP+ <=> Folate + NADPH + H+ (R02236, EC 1.5.1.3). Catalysed by dihydrofolate reductase: QA639_30980.
- UDP-glucuronate <=> UDP-D-galacturonate (R01385, EC 5.1.3.6). Catalysed by UDP-glucuronate 4-epimerase: QA639_16045, QA639_29455.
- 4-Amino-5-hydroxymethyl-2-methylpyrimidine => 4-Amino-2-methyl-5-(phosphooxymethyl)pyrimidine. ATP + 4-Amino-5-hydroxymethyl-2-methylpyrimidine <=> ADP + 4-Amino-2-methyl-5-(phosphooxymethyl)pyrimidine (R03471, EC 2.7.1.49). Catalysed by hydroxymethylpyrimidine/phosphomethylpyrimidine kinase: thiD.
- Enzyme N6-(dihydrolipoyl)lysine <=> Enzyme N6-(lipoyl)lysine. Enzyme N6-(dihydrolipoyl)lysine + NAD+ <=> Enzyme N6-(lipoyl)lysine + NADH + H+ (R07618, EC 1.8.1.4). Catalysed by dihydrolipoyl dehydrogenase: lpdA (QA639_02120), lpdA (QA639_23500).
- Pyridoxal <=> Pyridoxal phosphate. ATP + Pyridoxal <=> ADP + Pyridoxal phosphate (R00174, EC 2.7.1.35). Catalysed by pyridoxine kinase: pdxY (QA639_20175).
- L-Methionine => S-Adenosyl-L-methionine. Orthophosphate + Diphosphate + S-Adenosyl-L-methionine <=> ATP + L-Methionine + H2O (R00177, EC 2.5.1.6). Catalysed by S-adenosylmethionine synthetase: metK (QA639_29300).
- Nicotinamide => Nicotinate. Nicotinamide + H2O <=> Nicotinate + Ammonia (R01268, EC 3.5.1.19). Catalysed by nicotinamidase/pyrazinamidase: pncA (QA639_00835), pncA (QA639_12015).
- Nicotinate => Nicotinate D-ribonucleotide. Nicotinate D-ribonucleotide + Diphosphate + ADP + Orthophosphate <=> Nicotinate + 5-Phospho-alpha-D-ribose 1-diphosphate + ATP + H2O + H+ (R01724, EC 6.3.4.21). Catalysed by nicotinate phosphoribosyltransferase: pncB (QA639_14230).
- Cob(I)alamin => Cobamide coenzyme. ATP + Cob(I)alamin <=> Triphosphate + Cobamide coenzyme (R01492, EC 2.5.1.17). Catalysed by cob(I)alamin adenosyltransferase: QA639_05295; cob(I)alamin adenosyltransferase: cobO.
- Pyridoxine <=> Pyridoxine phosphate. ATP + Pyridoxine <=> ADP + Pyridoxine phosphate (R01909, EC 2.7.1.35). Catalysed by pyridoxine kinase: pdxY.
- 3-(4-Hydroxyphenyl)pyruvate => Homogentisate. 3-(4-Hydroxyphenyl)pyruvate + Oxygen <=> Homogentisate + CO2 (R02521, EC 1.13.11.27). Catalysed by 4-hydroxyphenylpyruvate dioxygenase: hppD (QA639_02635).
- L-Cysteine => [Enzyme]-S-sulfanylcysteine. [Enzyme]-cysteine + L-Cysteine <=> [Enzyme]-S-sulfanylcysteine + L-Alanine (R07460, EC 2.8.1.7). Catalysed by cysteine desulfurase: QA639_20615, nifS (QA639_34790).
- Reduced FMN => Dimethylbenzimidazole. Reduced FMN + Oxygen <=> Dimethylbenzimidazole + D-Erythrose 4-phosphate + H2O (R09083, EC 1.13.11.79). Catalysed by 5,6-dimethylbenzimidazole synthase: bluB (QA639_16880).
- 7,8-Dihydrobiopterin => Tetrahydrobiopterin. Tetrahydrobiopterin + NADP+ <=> 7,8-Dihydrobiopterin + NADPH + H+ (R11765, EC 1.5.1.3). Catalysed by dihydrofolate reductase: QA639_30980.
- THF-polyglutamate <=> THF-polyglutamate. ATP + THF-polyglutamate(n) + L-Glutamate <=> ADP + Orthophosphate + THF-polyglutamate(n+1) (R04241, EC 6.3.2.17). Catalysed by dihydrofolate synthase / folylpolyglutamate synthase: QA639_00435.

Name of this pathway: Biosynthesis of cofactors - Bradyrhizobium pachyrhizi
KEGG pathway bpah01240

Modules complete in this genome
- Tetrahydrofolate biosynthesis, GTP => THF (M00126)
- Adenine ribonucleotide biosynthesis, IMP => ADP,ATP (M00049)
- Pyrimidine ribonucleotide biosynthesis, UMP => UDP/UTP,CDP/CTP (M00052)
- NAD biosynthesis, aspartate => quinolinate => NAD (M00115)
- Glutathione biosynthesis, glutamate => glutathione (M00118)
- Pantothenate biosynthesis, valine/L-aspartate => pantothenate (M00119)
- Coenzyme A biosynthesis, pantothenate => CoA (M00120)
- Cobalamin biosynthesis, cobyrinate a,c-diamide => cobalamin (M00122)
- Biotin biosynthesis, pimeloyl-ACP/CoA => biotin (M00123)
- Lipoic acid biosynthesis, plants and bacteria, octanoyl-ACP => dihydrolipoyl-E2/H (M00881)
- Molybdenum cofactor biosynthesis, GTP => molybdenum cofactor (M00880)
- Cobalamin biosynthesis, aerobic, uroporphyrinogen III => precorrin 2 => cobyrinate a,c-diamide (M00925)
